AGORA2 Escherichia coli NE098: Citric acid cycle
Organism: Escherichia coli NE098
24 reactions and 36 genes.

1. aconitase (half-reaction A, Citrate hydro-lyase), EC 4.2.1.3
   Citrate ⇌ cis-Aconitate + H2O  (cytosol)
   Genes: BC02_RS01310 or (BC02_RS10275 and BC02_RS10275)
   MetaNetX MNXR443

2. aconitase (half-reaction B, Isocitrate hydro-lyase), EC 4.2.1.3
   cis-Aconitate + H2O ⇌ Isocitrate  (cytosol)
   Genes: BC02_RS01310 or (BC02_RS10275 and BC02_RS10275)
   MetaNetX MNXR30609

3. isocitrate dehydrogenase NAD irreversible
   Isocitrate + NAD+ → 2-Oxoglutarate + CO2 + NADH  (cytosol)

4. 2-oxoglutarate dehydrogenase, EC 1.2.4.2
   2-Oxoglutarate + H+ + Thiamine diphosphate → 3-Carboxy-1-hydroxypropyl-ThPP + CO2  (cytosol)
   Genes: 1005486.3.245_13.peg or 1005486.3.926_11.peg or 1005486.3.927_12.peg
   MetaNetX MNXR70375

5. 3-Carboxy-1-hydroxypropyl-ThPP:lipoamide, EC 1.2.4.2
   3-Carboxy-1-hydroxypropyl-ThPP + lipoamide ⇌ S-Succinyldihydrolipoamide + Thiamine diphosphate  (cytosol)
   Genes: 1005486.3.245_13.peg or 1005486.3.926_11.peg or 1005486.3.927_12.peg
   MetaNetX MNXR79613

6. Isocitrate Dehydrogenase (NADP), EC 1.1.1.42
   Isocitrate + NADP+ → 2-Oxoglutarate + CO2 + NADPH  (cytosol)
   Genes: 1005486.3.1668_7.peg

7. Isocitrate lyase, EC 4.1.3.1
   Isocitrate → glyoxylate + Succinate  (cytosol)
   Genes: 1005486.3.4991_41.peg
   MetaNetX MNXR31733

8. succinate dehydrogenase
   FAD + Succinate → FADH2 + Fumarate  (cytosol)

9. fumarate reductase, EC 1.3.99.1
   Fumarate + Menaquinol 8 → Menaquinone 8 + Succinate  (cytosol)
   Genes: 1005486.3.5154_26.peg or 1005486.3.5155_24.peg
   MetaNetX MNXR26704

10. succinate dehydrogenase (irreversible) (menaquinone8)
   Menaquinone 8 + Succinate → Fumarate + Menaquinol 8  (cytosol)
   Genes: 1005486.3.921_29.peg or 1005486.3.922_33.peg

11. fumarate reductase, EC 1.3.99.1
   2-Demethylmenaquinol 8 + Fumarate → 2-Demethylmenaquinone 8 + Succinate  (cytosol)
   Genes: 1005486.3.5154_26.peg or 1005486.3.5155_24.peg
   MetaNetX MNXR69006

12. succinate dehydrogenase (irreversible), EC 1.3.5.2
   Ubiquinone-8 + Succinate → Fumarate + Ubiquinol-8  (cytosol)
   Genes: 1005486.3.921_29.peg or 1005486.3.922_33.peg
   MetaNetX MNXR69008

13. fumarate reductase, EC 1.3.99.1
   Fumarate + Ubiquinol-8 → Ubiquinone-8 + Succinate  (cytosol)

14. succinyl-CoA synthetase (ADP-forming), EC 6.2.1.5
   ATP + CoA + Succinate ⇌ ADP + phosphate + Succinyl-CoA  (cytosol)
   Genes: 1005486.3.928_21.peg or 1005486.3.929_20.peg
   MetaNetX MNXR4958

15. succinyl-CoA:enzyme N6-(dihydrolipoyl)lysine S-succinyltransferase, irreversible
   dihydrolipoamide + Succinyl-CoA → S-Succinyldihydrolipoamide + CoA  (cytosol)
   Genes: 1005486.3.245_13.peg or 1005486.3.926_11.peg or 1005486.3.927_12.peg

16. Fumarase, EC 4.2.1.2
   Fumarate + H2O ⇌ L-malate  (cytosol)
   Genes: 1005486.3.2271_36.peg or 1005486.3.2272_34.peg or 1005486.3.5121_35.peg or 1005486.3.5139_36.peg or 1005486.3.933_37.peg
   Rhea 12463; KEGG R01082; MetaNetX MNXR99705

17. (S)-Malate:FAD oxidoreductase, irreversible
   FAD + L-malate → FADH2 + Oxaloacetate  (cytosol)
   Genes: WP_000758066.1 or BC02_RS16105

18. Malate Dehydrogenase, EC 1.1.1.299, 1.1.1.37
   L-malate + NAD+ ⇌ H+ + NADH + Oxaloacetate  (cytosol)
   Genes: 1005486.3.4114_38.peg
   Rhea 21435; KEGG R00342; MetaNetX MNXR101439

19. ITP oxaloacetate carboxy lyase adding ITP phosphoenolpyruvate forming, irreversible
   ITP(3-) + Oxaloacetate → CO2 + IDP(3-) + Phosphoenolpyruvate  (cytosol)
   Genes: BC02_RS23835

20. Oxaloacetate synthase, reversible, EC 2.3.3.1, 2.3.3.3, 4.1.3.7
   Citrate + CoA + H+ ⇌ Acetyl-CoA + H2O + Oxaloacetate  (cytosol)
   Genes: 1005486.3.918.peg
   MetaNetX MNXR1298

21. phosphoenolpyruvate carboxykinase, EC 4.1.1.49
   ATP + Oxaloacetate → ADP + CO2 + Phosphoenolpyruvate  (cytosol)
   Genes: BC02_RS22415

22. malic enzyme (NAD), EC 1.1.1.38
   L-malate + NAD+ → CO2 + NADH + Pyruvate  (cytosol)
   Genes: WP_000433453.1 or BC02_RS11300
   MetaNetX MNXR3470

23. Citrate Lyase, EC 4.1.3.6
   Citrate → Acetate + Oxaloacetate  (cytosol)
   Genes: BC02_RS04140 or BC02_RS04135 or BC02_RS04145
   Rhea 10763; KEGG R00362; MetaNetX MNXR96731

24. succinate dehyrdogenase, EC 1.3.99.1
   FADH2 + Ubiquinone-8 ⇌ FAD + Ubiquinol-8  (cytosol)
   Genes: ((WP_000775540.1 or BC02_RS26895 or BC02_RS04660) and (BC02_RS26890 or BC02_RS04665)) or BC02_RS04650 or BC02_RS04655
   MetaNetX MNXR84240